Pathway: Biosynthesis of secondary metabolites - Candidatus Kaistella beijingensis (part 1 of 2)
KEGG pathway kbe01110
Organism: Candidatus Kaistella beijingensis (Prokaryotes > Bacteria > Bacteroidota > Kaistella)
Genes are placed on KEGG's reference pathway by orthology. The organism may not use every step.
Class: Pathway map

[Histidine biosynthesis, PRPP => histidine (module M00026, complete in this genome)]
Step 1: 5-Phospho-alpha-D-ribose 1-diphosphate <=> 1-(5-Phospho-D-ribosyl)-ATP. 1-(5-Phospho-D-ribosyl)-ATP + Diphosphate <=> ATP + 5-Phospho-alpha-D-ribose 1-diphosphate (R01071, EC 2.4.2.17). Catalysed by ATP phosphoribosyltransferase: J4771_04660.
Step 2: 1-(5-Phospho-D-ribosyl)-ATP <=> Phosphoribosyl-AMP. 1-(5-Phospho-D-ribosyl)-ATP + H2O <=> Phosphoribosyl-AMP + Diphosphate (R04035, EC 3.6.1.31). Catalysed by phosphoribosyl-AMP cyclohydrolase / phosphoribosyl-ATP pyrophosphohydrolase: J4771_04625.
Step 3: Phosphoribosyl-AMP <=> 5-(5-Phospho-D-ribosylaminoformimino)-1-(5-phosphoribosyl)-imidazole-4-carboxamide. Phosphoribosyl-AMP + H2O <=> 5-(5-Phospho-D-ribosylaminoformimino)-1-(5-phosphoribosyl)-imidazole-4-carboxamide (R04037, EC 3.5.4.19). Catalysed by phosphoribosyl-AMP cyclohydrolase / phosphoribosyl-ATP pyrophosphohydrolase: J4771_04625.
Step 4: 5-(5-Phospho-D-ribosylaminoformimino)-1-(5-phosphoribosyl)-imidazole-4-carboxamide <=> N-(5'-Phospho-D-1'-ribulosylformimino)-5-amino-1-(5''-phospho-D-ribosyl)-4-imidazolecarboxamide (R04640, EC 5.3.1.16). Catalysed by phosphoribosylformimino-5-aminoimidazole carboxamide ribotide isomerase: hisA (J4771_04635).
Step 5: N-(5'-Phospho-D-1'-ribulosylformimino)-5-amino-1-(5''-phospho-D-ribosyl)-4-imidazolecarboxamide <=> D-erythro-1-(Imidazol-4-yl)glycerol 3-phosphate. N-(5'-Phospho-D-1'-ribulosylformimino)-5-amino-1-(5''-phospho-D-ribosyl)-4-imidazolecarboxamide + L-Glutamine <=> D-erythro-1-(Imidazol-4-yl)glycerol 3-phosphate + 1-(5'-Phosphoribosyl)-5-amino-4-imidazolecarboxamide + L-Glutamate (R04558, EC 4.3.2.10). Catalysed by imidazole glycerol-phosphate synthase subunit HisF: hisF (J4771_04630); imidazole glycerol-phosphate synthase subunit HisH: hisH (J4771_04640).
Step 6: D-erythro-1-(Imidazol-4-yl)glycerol 3-phosphate <=> 3-(Imidazol-4-yl)-2-oxopropyl phosphate. D-erythro-1-(Imidazol-4-yl)glycerol 3-phosphate <=> 3-(Imidazol-4-yl)-2-oxopropyl phosphate + H2O (R03457, EC 4.2.1.19). Catalysed by imidazoleglycerol-phosphate dehydratase / histidinol-phosphatase: hisB (J4771_04645).
Step 7: 3-(Imidazol-4-yl)-2-oxopropyl phosphate <=> L-Histidinol phosphate. L-Histidinol phosphate + 2-Oxoglutarate <=> 3-(Imidazol-4-yl)-2-oxopropyl phosphate + L-Glutamate (R03243, EC 2.6.1.9). Catalysed by histidinol-phosphate aminotransferase: hisC (J4771_04650).
Step 8: L-Histidinol phosphate <=> L-Histidinol. L-Histidinol phosphate + H2O <=> L-Histidinol + Orthophosphate (R03013, EC 3.1.3.15). Catalysed by imidazoleglycerol-phosphate dehydratase / histidinol-phosphatase: hisB.
Step 9: L-Histidinol <=> L-Histidinal. L-Histidinol + NAD+ <=> L-Histidinal + NADH + H+ (R03012, EC 1.1.1.23). Catalysed by histidinol dehydrogenase: hisD (J4771_04655).
Step 10: L-Histidinal <=> L-Histidine. L-Histidinal + H2O + NAD+ <=> L-Histidine + NADH + H+ (R01163, EC 1.1.1.23). Catalysed by histidinol dehydrogenase: hisD.

[Glyoxylate cycle (module M00012, complete in this genome)]
Step 1: Acetyl-CoA + Oxaloacetate <=> Citrate. Citrate + CoA <=> Acetyl-CoA + H2O + Oxaloacetate (R00351, EC 2.3.3.1). Catalysed by citrate synthase: J4771_07300.
Step 2: Citrate <=> cis-Aconitate. Citrate <=> cis-Aconitate + H2O (R01325, EC 4.2.1.3). Catalysed by aconitate hydratase A / 2-methylisocitrate dehydratase: J4771_10040.
Step 3: cis-Aconitate <=> Isocitrate. Isocitrate <=> cis-Aconitate + H2O (R01900, EC 4.2.1.3). Catalysed by aconitate hydratase A / 2-methylisocitrate dehydratase: J4771_10040.
Step 4: Isocitrate <=> Glyoxylate. Isocitrate <=> Succinate + Glyoxylate (R00479, EC 4.1.3.1). Catalysed by isocitrate/methylisocitrate lyase: aceA (J4771_12470).
Step 5: Acetyl-CoA + Glyoxylate <=> (S)-Malate. (S)-Malate + CoA <=> Acetyl-CoA + H2O + Glyoxylate (R00472, EC 2.3.3.9). Catalysed by malate synthase: aceB (J4771_12465).
Step 6: (S)-Malate <=> Oxaloacetate. (S)-Malate + NAD+ <=> Oxaloacetate + NADH + H+ (R00342, EC 1.1.1.37). Catalysed by malate dehydrogenase: J4771_05675.

[Threonine biosynthesis, aspartate => homoserine => threonine (module M00018, complete in this genome)]
Step 1: L-Aspartate <=> 4-Phospho-L-aspartate. ATP + L-Aspartate <=> ADP + 4-Phospho-L-aspartate (R00480, EC 2.7.2.4). Catalysed by aspartate kinase: J4771_06180; bifunctional aspartokinase / homoserine dehydrogenase 1: J4771_07620, thrA (J4771_10055).
Step 2: 4-Phospho-L-aspartate <=> L-Aspartate 4-semialdehyde. L-Aspartate 4-semialdehyde + Orthophosphate + NADP+ <=> 4-Phospho-L-aspartate + NADPH + H+ (R02291, EC 1.2.1.11). Catalysed by aspartate-semialdehyde dehydrogenase: J4771_07970.
Step 3: L-Aspartate 4-semialdehyde <=> L-Homoserine. L-Homoserine + NAD+ <=> L-Aspartate 4-semialdehyde + NADH + H+ (R01773, EC 1.1.1.3). Catalysed by bifunctional aspartokinase / homoserine dehydrogenase 1: J4771_07620, thrA. Alternatively: L-Homoserine + NADP+ <=> L-Aspartate 4-semialdehyde + NADPH + H+ (R01775, EC 1.1.1.3). Catalysed by bifunctional aspartokinase / homoserine dehydrogenase 1: J4771_07620, thrA.
Step 4: L-Homoserine <=> O-Phospho-L-homoserine. ATP + L-Homoserine <=> ADP + O-Phospho-L-homoserine (R01771, EC 2.7.1.39). Catalysed by homoserine kinase: J4771_10060.
Step 5: O-Phospho-L-homoserine <=> L-Threonine. O-Phospho-L-homoserine + H2O <=> L-Threonine + Orthophosphate (R01466, EC 4.2.3.1). Catalysed by threonine synthase: thrC (J4771_10065).

[dTDP-L-Rha biosynthesis, Glc-1P => dTDP-L-Rha (module M00793, complete in this genome)]
Step 1: D-Glucose 1-phosphate <=> dTDP-glucose. dTTP + D-Glucose 1-phosphate <=> Diphosphate + dTDP-glucose (R02328, EC 2.7.7.24). Catalysed by glucose-1-phosphate thymidylyltransferase: rfbA (J4771_06320), J4771_10815.
Step 2: dTDP-glucose <=> dTDP-4-oxo-6-deoxy-D-glucose. dTDP-glucose <=> dTDP-4-oxo-6-deoxy-D-glucose + H2O (R06513, EC 4.2.1.46). Catalysed by dTDP-glucose 4,6-dehydratase: rfbB (J4771_06325).
Step 3: dTDP-4-oxo-6-deoxy-D-glucose <=> dTDP-4-dehydro-beta-L-rhamnose (R06514, EC 5.1.3.13). Catalysed by dTDP-4-dehydrorhamnose 3,5-epimerase: rfbC (J4771_06330).
Step 4: dTDP-4-dehydro-beta-L-rhamnose <=> dTDP-L-rhamnose. dTDP-L-rhamnose + NADP+ <=> dTDP-4-dehydro-beta-L-rhamnose + NADPH + H+ (R02777, EC 1.1.1.133). Catalysed by dTDP-4-dehydrorhamnose reductase: rfbD (J4771_07680).

[C10-C20 isoprenoid biosynthesis, bacteria (module M00364, complete in this genome)]
Step 1: Dimethylallyl diphosphate + Isopentenyl diphosphate <=> Geranyl diphosphate. Dimethylallyl diphosphate + Isopentenyl diphosphate <=> Diphosphate + Geranyl diphosphate (R01658, EC 2.5.1.1). Catalysed by geranylgeranyl diphosphate synthase, type II: J4771_03790, J4771_06435, J4771_10675.
Step 2: Geranyl diphosphate + Isopentenyl diphosphate <=> trans,trans-Farnesyl diphosphate. Geranyl diphosphate + Isopentenyl diphosphate <=> Diphosphate + trans,trans-Farnesyl diphosphate (R02003, EC 2.5.1.10). Catalysed by geranylgeranyl diphosphate synthase, type II: J4771_03790, J4771_06435, J4771_10675.
Step 3: trans,trans-Farnesyl diphosphate + Isopentenyl diphosphate <=> Geranylgeranyl diphosphate. trans,trans-Farnesyl diphosphate + Isopentenyl diphosphate <=> Diphosphate + Geranylgeranyl diphosphate (R02061, EC 2.5.1.29). Catalysed by geranylgeranyl diphosphate synthase, type II: J4771_03790, J4771_06435, J4771_10675.

[Riboflavin biosynthesis, plants and bacteria, GTP => riboflavin/FMN/FAD (module M00125, partly present)]
Step 1: GTP <=> 2,5-Diamino-6-(5-phospho-D-ribosylamino)pyrimidin-4(3H)-one. GTP + 4 H2O <=> Formate + 2,5-Diamino-6-(5-phospho-D-ribosylamino)pyrimidin-4(3H)-one + 2 Orthophosphate (R00425, EC 3.5.4.25). Catalysed by GTP cyclohydrolase II: ribA (J4771_01595), ribA (J4771_10785); 3,4-dihydroxy 2-butanone 4-phosphate synthase / GTP cyclohydrolase II: ribB (J4771_06790).
Step 2: 2,5-Diamino-6-(5-phospho-D-ribosylamino)pyrimidin-4(3H)-one <=> 5-Amino-6-(5'-phosphoribosylamino)uracil. 2,5-Diamino-6-(5-phospho-D-ribosylamino)pyrimidin-4(3H)-one + H2O <=> 5-Amino-6-(5'-phosphoribosylamino)uracil + Ammonia (R03459, EC 3.5.4.26). Catalysed by diaminohydroxyphosphoribosylaminopyrimidine deaminase / 5-amino-6-(5-phosphoribosylamino)uracil reductase: ribD (J4771_03360).
Step 3: 5-Amino-6-(5'-phosphoribosylamino)uracil <=> 5-Amino-6-(5'-phospho-D-ribitylamino)uracil. 5-Amino-6-(5'-phospho-D-ribitylamino)uracil + NADP+ <=> 5-Amino-6-(5'-phosphoribosylamino)uracil + NADPH + H+ (R03458, EC 1.1.1.193). Catalysed by diaminohydroxyphosphoribosylaminopyrimidine deaminase / 5-amino-6-(5-phosphoribosylamino)uracil reductase: ribD.
Step 4: 5-Amino-6-(5'-phospho-D-ribitylamino)uracil <=> 5-Amino-6-(1-D-ribitylamino)uracil. Reaction R07280. No gene is listed for this step.
Step 5: New starting compound: D-Ribulose 5-phosphate <=> L-3,4-Dihydroxybutan-2-one 4-phosphate. D-Ribulose 5-phosphate <=> L-3,4-Dihydroxybutan-2-one 4-phosphate + Formate (R07281, EC 4.1.99.12). Catalysed by 3,4-dihydroxy 2-butanone 4-phosphate synthase / GTP cyclohydrolase II: ribB.
Step 6: 5-Amino-6-(1-D-ribitylamino)uracil + L-3,4-Dihydroxybutan-2-one 4-phosphate <=> 6,7-Dimethyl-8-(D-ribityl)lumazine. 5-Amino-6-(1-D-ribitylamino)uracil + L-3,4-Dihydroxybutan-2-one 4-phosphate <=> 6,7-Dimethyl-8-(D-ribityl)lumazine + 2 H2O + Orthophosphate (R04457, EC 2.5.1.78). Catalysed by 6,7-dimethyl-8-ribityllumazine synthase: J4771_09895.
Step 7: 6,7-Dimethyl-8-(D-ribityl)lumazine <=> Riboflavin. 2 6,7-Dimethyl-8-(D-ribityl)lumazine <=> Riboflavin + 5-Amino-6-(1-D-ribitylamino)uracil (R00066, EC 2.5.1.9). Catalysed by riboflavin synthase: J4771_11590.
Step 8: Riboflavin <=> FMN. ATP + Riboflavin <=> ADP + FMN (R00549, EC 2.7.1.26). Catalysed by riboflavin kinase / FMN adenylyltransferase: J4771_01935.
Step 9: FMN <=> FAD. ATP + FMN <=> Diphosphate + FAD (R00161, EC 2.7.7.2). Catalysed by riboflavin kinase / FMN adenylyltransferase: J4771_01935.

[Menaquinone biosynthesis, chorismate (+ polyprenyl-PP) => menaquinol (module M00116, partly present)]
Step 1: Chorismate <=> Isochorismate (R01717, EC 5.4.4.2). Catalysed by isochorismate synthase: J4771_12220.
Step 2: Isochorismate <=> 2-Succinyl-5-enolpyruvyl-6-hydroxy-3-cyclohexene-1-carboxylate. Isochorismate + 2-Oxoglutarate <=> 2-Succinyl-5-enolpyruvyl-6-hydroxy-3-cyclohexene-1-carboxylate + CO2 (R08165, EC 2.2.1.9). Catalysed by 2-succinyl-5-enolpyruvyl-6-hydroxy-3-cyclohexene-1-carboxylate synthase: menD (J4771_09650).
Step 3: 2-Succinyl-5-enolpyruvyl-6-hydroxy-3-cyclohexene-1-carboxylate <=> (1R,6R)-6-Hydroxy-2-succinylcyclohexa-2,4-diene-1-carboxylate. Reaction R08166. No gene is listed for this step.
Step 4: (1R,6R)-6-Hydroxy-2-succinylcyclohexa-2,4-diene-1-carboxylate <=> 2-Succinylbenzoate. 2-Succinylbenzoate + H2O <=> (1R,6R)-6-Hydroxy-2-succinylcyclohexa-2,4-diene-1-carboxylate (R04031, EC 4.2.1.113). Catalysed by o-succinylbenzoate synthase: J4771_06195.
Step 5: 2-Succinylbenzoate <=> 2-Succinylbenzoyl-CoA. ATP + 2-Succinylbenzoate + CoA <=> AMP + Diphosphate + 2-Succinylbenzoyl-CoA (R04030, EC 6.2.1.26). Catalysed by o-succinylbenzoate---CoA ligase: J4771_10875.
Step 6: 2-Succinylbenzoyl-CoA <=> 1,4-Dihydroxy-2-naphthoyl-CoA. 2-Succinylbenzoyl-CoA <=> 1,4-Dihydroxy-2-naphthoyl-CoA + H2O (R07263, EC 4.1.3.36). Catalysed by naphthoate synthase: J4771_00345.
Step 7: 1,4-Dihydroxy-2-naphthoyl-CoA <=> 1,4-Dihydroxy-2-naphthoate. 1,4-Dihydroxy-2-naphthoyl-CoA + H2O <=> 1,4-Dihydroxy-2-naphthoate + CoA (R07262, EC 3.1.2.28). Catalysed by 1,4-dihydroxy-2-naphthoyl-CoA hydrolase: J4771_12225.
Step 8: 1,4-Dihydroxy-2-naphthoate + all-trans-Polyprenyl diphosphate <=> Demethylmenaquinol. all-trans-Polyprenyl diphosphate + 1,4-Dihydroxy-2-naphthoate <=> Demethylmenaquinol + Diphosphate + CO2 (R10757, EC 2.5.1.74). Catalysed by 1,4-dihydroxy-2-naphthoate polyprenyltransferase: menA (J4771_00350).
Step 9: Demethylmenaquinol <=> Menaquinol. Demethylmenaquinol + S-Adenosyl-L-methionine <=> Menaquinol + S-Adenosyl-L-homocysteine (R09736, EC 2.1.1.163). Catalysed by demethylmenaquinone methyltransferase / 2-methoxy-6-polyprenyl-1,4-benzoquinol methylase: ubiE (J4771_13030).

[Heme biosynthesis, plants and bacteria, glutamate => heme (module M00121, partly present)]
Step 1: L-Glutamate <=> L-Glutamyl-tRNA(Glu). Reaction R05578. No gene is listed for this step.
Step 2: L-Glutamyl-tRNA(Glu) <=> (S)-4-Amino-5-oxopentanoate. L-Glutamyl-tRNA(Glu) + NADPH + H+ <=> (S)-4-Amino-5-oxopentanoate + tRNA(Glu) + NADP+ (R04109, EC 1.2.1.70). Catalysed by glutamyl-tRNA reductase: hemA (J4771_09285).
Step 3: (S)-4-Amino-5-oxopentanoate <=> 5-Aminolevulinate. 5-Aminolevulinate <=> (S)-4-Amino-5-oxopentanoate (R02272, EC 5.4.3.8). Catalysed by glutamate-1-semialdehyde 2,1-aminomutase: hemL (J4771_05630).
Step 4: 5-Aminolevulinate <=> Porphobilinogen. 2 5-Aminolevulinate <=> Porphobilinogen + 2 H2O (R00036, EC 4.2.1.24). Catalysed by porphobilinogen synthase: hemB (J4771_05875).
Step 5: Porphobilinogen <=> Hydroxymethylbilane. 4 Porphobilinogen + H2O <=> Hydroxymethylbilane + 4 Ammonia (R00084, EC 2.5.1.61). Catalysed by hydroxymethylbilane synthase: hemC (J4771_09290).
Step 6: Hydroxymethylbilane <=> Uroporphyrinogen III. Hydroxymethylbilane <=> Uroporphyrinogen III + H2O (R03165, EC 4.2.1.75). Catalysed by uroporphyrinogen-III synthase: J4771_09295, J4771_09800.
Step 7: Uroporphyrinogen III <=> Coproporphyrinogen III. Uroporphyrinogen III <=> Coproporphyrinogen III + 4 CO2 (R03197, EC 4.1.1.37). Catalysed by uroporphyrinogen decarboxylase: hemE (J4771_09300).
Step 8: Coproporphyrinogen III <=> Protoporphyrinogen IX. Coproporphyrinogen III + 2 S-Adenosyl-L-methionine <=> Protoporphyrinogen IX + 2 CO2 + 2 L-Methionine + 2 5'-Deoxyadenosine (R06895, EC 1.3.98.3). Catalysed by oxygen-independent coproporphyrinogen III oxidase: hemN (J4771_03885).
Step 9: Protoporphyrinogen IX => Protoporphyrin. Protoporphyrinogen IX + 3 Acceptor <=> Protoporphyrin + 3 Reduced acceptor (R12605, EC 1.3.99.-). Catalysed by protoporphyrinogen IX oxidase: J4771_03645.
Step 10: Protoporphyrin <=> Heme. Protoporphyrin + Fe2+ <=> Heme + 2 H+ (R00310, EC 4.98.1.1). Catalysed by protoporphyrin/coproporphyrin ferrochelatase: hemH (J4771_06695).

[Lysine biosynthesis, DAP aminotransferase pathway, aspartate => lysine (module M00527, partly present)]
Step 1: L-Aspartate <=> 4-Phospho-L-aspartate. Reaction R00480 (J4771_06180, J4771_07620, thrA), as in step 1 of module M00018.
Step 2: 4-Phospho-L-aspartate <=> L-Aspartate 4-semialdehyde. Reaction R02291 (J4771_07970), as in step 2 of module M00018.
Step 3: L-Aspartate 4-semialdehyde <=> (2S,4S)-4-Hydroxy-2,3,4,5-tetrahydrodipicolinate. L-Aspartate 4-semialdehyde + Pyruvate <=> (2S,4S)-4-Hydroxy-2,3,4,5-tetrahydrodipicolinate + H2O (R10147, EC 4.3.3.7). Catalysed by 4-hydroxy-tetrahydrodipicolinate synthase: J4771_04305.
Step 4: (2S,4S)-4-Hydroxy-2,3,4,5-tetrahydrodipicolinate <=> 2,3,4,5-Tetrahydrodipicolinate. 2,3,4,5-Tetrahydrodipicolinate + NAD+ + H2O <=> (2S,4S)-4-Hydroxy-2,3,4,5-tetrahydrodipicolinate + NADH + H+ (R04198, EC 1.17.1.8). Catalysed by 4-hydroxy-tetrahydrodipicolinate reductase: dapB (J4771_05210). Alternatively: 2,3,4,5-Tetrahydrodipicolinate + NADP+ + H2O <=> (2S,4S)-4-Hydroxy-2,3,4,5-tetrahydrodipicolinate + NADPH + H+ (R04199, EC 1.17.1.8). Catalysed by 4-hydroxy-tetrahydrodipicolinate reductase: dapB.
Step 5: 2,3,4,5-Tetrahydrodipicolinate <=> LL-2,6-Diaminoheptanedioate. Reaction R07613. No gene is listed for this step.
Step 6: LL-2,6-Diaminoheptanedioate <=> meso-2,6-Diaminoheptanedioate (R02735, EC 5.1.1.7). Catalysed by diaminopimelate epimerase: J4771_03930.
Step 7: meso-2,6-Diaminoheptanedioate <=> L-Lysine. meso-2,6-Diaminoheptanedioate <=> L-Lysine + CO2 (R00451, EC 4.1.1.20). Catalysed by diaminopimelate decarboxylase: lysA (J4771_08520).

[Tryptophan biosynthesis, chorismate => tryptophan (module M00023, partly present)]
Step 1: Chorismate <=> Anthranilate. Chorismate + Ammonia <=> Anthranilate + Pyruvate + H2O (R00985, EC 4.1.3.27). Catalysed by anthranilate synthase component I: J4771_05375. Alternatively: Chorismate + L-Glutamine <=> Anthranilate + Pyruvate + L-Glutamate (R00986, EC 4.1.3.27). Catalysed by anthranilate synthase component I: J4771_05375.
Step 2: Anthranilate <=> N-(5-Phospho-D-ribosyl)anthranilate. N-(5-Phospho-D-ribosyl)anthranilate + Diphosphate <=> Anthranilate + 5-Phospho-alpha-D-ribose 1-diphosphate (R01073, EC 2.4.2.18). Catalysed by anthranilate phosphoribosyltransferase: trpD (J4771_05385).
Step 3: N-(5-Phospho-D-ribosyl)anthranilate <=> 1-(2-Carboxyphenylamino)-1-deoxy-D-ribulose 5-phosphate (R03509, EC 5.3.1.24). Catalysed by phosphoribosylanthranilate isomerase: J4771_05395.
Step 4: 1-(2-Carboxyphenylamino)-1-deoxy-D-ribulose 5-phosphate <=> Indoleglycerol phosphate. 1-(2-Carboxyphenylamino)-1-deoxy-D-ribulose 5-phosphate <=> Indoleglycerol phosphate + CO2 + H2O (R03508, EC 4.1.1.48). Catalysed by indole-3-glycerol phosphate synthase: trpC (J4771_05390).
Step 5: Indoleglycerol phosphate <=> L-Tryptophan. L-Serine + Indoleglycerol phosphate <=> L-Tryptophan + D-Glyceraldehyde 3-phosphate + H2O (R02722, EC 4.2.1.20). Catalysed by tryptophan synthase alpha chain: J4771_05405; tryptophan synthase beta chain: trpB (J4771_05400).

[Shikimate pathway, phosphoenolpyruvate + erythrose-4P => chorismate (module M00022, partly present)]
Step 1: Phosphoenolpyruvate + D-Erythrose 4-phosphate <=> 2-Dehydro-3-deoxy-D-arabino-heptonate 7-phosphate. Reaction R01826. No gene is listed for this step.
Step 2: 2-Dehydro-3-deoxy-D-arabino-heptonate 7-phosphate <=> 3-Dehydroquinate. 2-Dehydro-3-deoxy-D-arabino-heptonate 7-phosphate <=> 3-Dehydroquinate + Orthophosphate (R03083, EC 4.2.3.4). Catalysed by 3-dehydroquinate synthase: aroB (J4771_03690).
Step 3: 3-Dehydroquinate <=> 3-Dehydroshikimate. 3-Dehydroquinate <=> 3-Dehydroshikimate + H2O (R03084, EC 4.2.1.10). Catalysed by 3-dehydroquinate dehydratase II: aroQ (J4771_10685).
Step 4: 3-Dehydroshikimate <=> Shikimate. Reaction R02413. No gene is listed for this step.
Step 5: Shikimate <=> Shikimate 3-phosphate. ATP + Shikimate <=> ADP + Shikimate 3-phosphate (R02412, EC 2.7.1.71). Catalysed by shikimate kinase: J4771_04270.
Step 6: Shikimate 3-phosphate <=> 5-O-(1-Carboxyvinyl)-3-phosphoshikimate. Phosphoenolpyruvate + Shikimate 3-phosphate <=> Orthophosphate + 5-O-(1-Carboxyvinyl)-3-phosphoshikimate (R03460, EC 2.5.1.19). Catalysed by 3-phosphoshikimate 1-carboxyvinyltransferase: J4771_07585.
Step 7: 5-O-(1-Carboxyvinyl)-3-phosphoshikimate <=> Chorismate. 5-O-(1-Carboxyvinyl)-3-phosphoshikimate <=> Chorismate + Orthophosphate (R01714, EC 4.2.3.5). Catalysed by chorismate synthase: aroC (J4771_06745).

[Pantothenate biosynthesis, valine/L-aspartate => pantothenate (module M00119, partly present)]
Step 1: L-Valine <=> 3-Methyl-2-oxobutanoic acid. L-Valine + 2-Oxoglutarate <=> 3-Methyl-2-oxobutanoic acid + L-Glutamate (R01214, EC 2.6.1.42). Catalysed by branched-chain amino acid aminotransferase: J4771_02255.
Step 2: 3-Methyl-2-oxobutanoic acid <=> 2-Dehydropantoate. 5,10-Methylenetetrahydrofolate + 3-Methyl-2-oxobutanoic acid + H2O <=> Tetrahydrofolate + 2-Dehydropantoate (R01226, EC 2.1.2.11). Catalysed by 3-methyl-2-oxobutanoate hydroxymethyltransferase: panB (J4771_08070).
Step 3: 2-Dehydropantoate <=> (R)-Pantoate. Reaction R02472. No gene is listed for this step.
Step 4: New starting compound: L-Aspartate <=> beta-Alanine. L-Aspartate <=> beta-Alanine + CO2 (R00489, EC 4.1.1.11). Catalysed by aspartate 1-decarboxylase: J4771_12660.
Step 5: (R)-Pantoate + beta-Alanine <=> Pantothenate. ATP + (R)-Pantoate + beta-Alanine <=> AMP + Diphosphate + Pantothenate (R02473, EC 6.3.2.1). Catalysed by pantoate--beta-alanine ligase: J4771_04250.

[C5 isoprenoid biosynthesis, mevalonate pathway (module M00095, partly present)]
Step 1: Acetyl-CoA <=> Acetoacetyl-CoA. 2 Acetyl-CoA <=> CoA + Acetoacetyl-CoA (R00238, EC 2.3.1.16, 2.3.1.9). Catalysed by acetyl-CoA C-acetyltransferase: J4771_00565; acetyl-CoA acyltransferase: J4771_02820.
Step 2: Acetoacetyl-CoA + Acetyl-CoA <=> (S)-3-Hydroxy-3-methylglutaryl-CoA. Reaction R01978. No gene is listed for this step.
Step 3: (S)-3-Hydroxy-3-methylglutaryl-CoA <=> (R)-Mevalonate. Reaction R02082. No gene is listed for this step.
Step 4: (R)-Mevalonate <=> (R)-5-Phosphomevalonate. ATP + (R)-Mevalonate <=> ADP + (R)-5-Phosphomevalonate (R02245, EC 2.7.1.36). Catalysed by mevalonate kinase: J4771_00580.
Step 5: (R)-5-Phosphomevalonate <=> (R)-5-Diphosphomevalonate. Reaction R03245. No gene is listed for this step.
Step 6: (R)-5-Diphosphomevalonate <=> Isopentenyl diphosphate. ATP + (R)-5-Diphosphomevalonate <=> ADP + Orthophosphate + Isopentenyl diphosphate + CO2 (R01121, EC 4.1.1.33). Catalysed by diphosphomevalonate decarboxylase: J4771_05945.
Step 7: Isopentenyl diphosphate <=> Dimethylallyl diphosphate (R01123, EC 5.3.3.2). Catalysed by isopentenyl-diphosphate Delta-isomerase: J4771_01355, idi (J4771_13075).

[Phenylalanine biosynthesis, chorismate => phenylpyruvate => phenylalanine (module M00024, partly present)]
Step 1: Chorismate <=> Prephenate (R01715, EC 5.4.99.5). Catalysed by chorismate mutase: J4771_02500.
Step 2: Prephenate <=> Phenylpyruvate. Prephenate <=> Phenylpyruvate + H2O + CO2 (R01373, EC 4.2.1.51). Catalysed by prephenate dehydratase: pheA (J4771_13125).
Step 3: Phenylpyruvate <=> L-Phenylalanine. L-Phenylalanine + 2-Oxoglutarate <=> Phenylpyruvate + L-Glutamate (R00694, EC 2.6.1.1, 2.6.1.9). Catalysed by aspartate aminotransferase: J4771_00420, J4771_02285, J4771_11485; histidinol-phosphate aminotransferase: hisC.

[Zeaxanthin biosynthesis, lycopene => beta-carotene => zeaxanthin (module M01045, partly present)]
Step 1: Lycopene <=> gamma-Carotene. Reaction R05341. No gene is listed for this step.
Step 2: gamma-Carotene <=> beta-Carotene. Reaction R03824. No gene is listed for this step.
Step 3: beta-Carotene <=> beta-Cryptoxanthin. beta-Carotene + 2 Reduced ferredoxin + H+ + Oxygen <=> beta-Cryptoxanthin + 2 Oxidized ferredoxin + H2O (R07558, EC 1.14.15.24). Catalysed by beta-carotene 3-hydroxylase: J4771_06455.
Step 4: beta-Cryptoxanthin <=> Zeaxanthin. beta-Cryptoxanthin + 2 Reduced ferredoxin + H+ + Oxygen <=> Zeaxanthin + 2 Oxidized ferredoxin + H2O (R07559, EC 1.14.15.24). Catalysed by beta-carotene 3-hydroxylase: J4771_06455.

[Further reactions]
- 3-Oxo-OPC8-CoA <=> OPC6-CoA. OPC6-CoA + Acetyl-CoA <=> CoA + 3-Oxo-OPC8-CoA (R07891, EC 2.3.1.16). Catalysed by acetyl-CoA acyltransferase: J4771_02820.
- 3-Oxo-OPC6-CoA <=> OPC4-CoA. OPC4-CoA + Acetyl-CoA <=> CoA + 3-Oxo-OPC6-CoA (R07895, EC 2.3.1.16). Catalysed by acetyl-CoA acyltransferase: J4771_02820.
- 3-Oxo-OPC4-CoA <=> (+)-7-Isojasmonic acid CoA. (+)-7-Isojasmonic acid CoA + Acetyl-CoA <=> CoA + 3-Oxo-OPC4-CoA (R07899, EC 2.3.1.16). Catalysed by acetyl-CoA acyltransferase: J4771_02820.
- 15-cis-Phytoene <=> all-trans-Phytofluene. 15-cis-Phytoene + Acceptor <=> all-trans-Phytofluene + Reduced acceptor (R09692, EC 1.3.99.28, 1.3.99.29, 1.3.99.31). Catalysed by phytoene desaturase: crtI (J4771_06440).
- all-trans-Phytofluene <=> all-trans-zeta-Carotene. all-trans-Phytofluene + Acceptor <=> all-trans-zeta-Carotene + Reduced acceptor (R04787, EC 1.3.99.28, 1.3.99.29, 1.3.99.31). Catalysed by phytoene desaturase: crtI.
- all-trans-zeta-Carotene <=> all-trans-Neurosporene. all-trans-zeta-Carotene + Reduced acceptor + Oxygen <=> all-trans-Neurosporene + 2 H2O + Acceptor (R04798, EC 1.3.99.26, 1.3.99.28, 1.3.99.31). Catalysed by phytoene desaturase: crtI.
- all-trans-Neurosporene <=> Lycopene. all-trans-Neurosporene + Reduced acceptor + Oxygen <=> Lycopene + Acceptor + 2 H2O (R04800, EC 1.3.99.26, 1.3.99.31). Catalysed by phytoene desaturase: crtI.
- (S)-3-Hydroxy-3-methylglutaryl-CoA <=> (R)-Mevalonate. (R)-Mevalonate + CoA + 2 NAD+ <=> (S)-3-Hydroxy-3-methylglutaryl-CoA + 2 NADH + 2 H+ (R02081, EC 1.1.1.88). Catalysed by hydroxymethylglutaryl-CoA reductase: J4771_11015.
- (S)-3-Methyl-2-oxopentanoic acid <=> L-Isoleucine. L-Isoleucine + 2-Oxoglutarate <=> (S)-3-Methyl-2-oxopentanoic acid + L-Glutamate (R02199, EC 2.6.1.42). Catalysed by branched-chain amino acid aminotransferase: J4771_02255.
- Hydrogen peroxide <=> Oxygen. 2 Hydrogen peroxide <=> Oxygen + 2 H2O (R00009, EC 1.11.1.6). Catalysed by catalase: J4771_04455, J4771_10095.
- Glycine <=> L-Serine. 5,10-Methylenetetrahydrofolate + Glycine + H2O <=> Tetrahydrofolate + L-Serine (R00945, EC 2.1.2.1). Catalysed by glycine hydroxymethyltransferase: J4771_06590.
- Glycine <=> Ammonia. Glycine + Tetrahydrofolate + NAD+ <=> 5,10-Methylenetetrahydrofolate + Ammonia + CO2 + NADH + H+ (R01221, EC 1.4.1.27). Catalysed by glycine cleavage system P protein (glycine dehydrogenase): gcvP (J4771_00685); dihydrolipoyl dehydrogenase: lpdA (J4771_01690), lpdA (J4771_03485); glycine cleavage system T protein (aminomethyltransferase): gcvT (J4771_13070); glycine cleavage system H protein: gcvH (J4771_05585).
- 2-Methoxy-6-all-trans-polyprenyl-1,4-benzoquinol <=> 5-Methoxy-2-methyl-3-(all-trans-polyprenyl)benzene-1,4-diol. S-Adenosyl-L-methionine + 2-Methoxy-6-all-trans-polyprenyl-1,4-benzoquinol <=> S-Adenosyl-L-homocysteine + 5-Methoxy-2-methyl-3-(all-trans-polyprenyl)benzene-1,4-diol (R09737, EC 2.1.1.201). Catalysed by demethylmenaquinone methyltransferase / 2-methoxy-6-polyprenyl-1,4-benzoquinol methylase: ubiE.
- 3,4-Dihydroxy-L-phenylalanine <=> 4,5-seco-Dopa. 3,4-Dihydroxy-L-phenylalanine + Oxygen <=> 4,5-seco-Dopa (R08836, EC 1.13.11.-). Catalysed by 4,5-DOPA dioxygenase extradiol: ygiD (J4771_12075).
- D-Fructose 6-phosphate <=> D-Mannose 6-phosphate. D-Mannose 6-phosphate <=> D-Fructose 6-phosphate (R00772, EC 5.3.1.8). Catalysed by mannose-6-phosphate isomerase: J4771_11660.
- D-Mannose 6-phosphate <=> D-Mannose 1-phosphate (R01818, EC 5.4.2.8). Catalysed by phosphomannomutase: glmM (J4771_08805).
- D-Mannose 1-phosphate <=> GDP-mannose. GTP + D-Mannose 1-phosphate <=> Diphosphate + GDP-mannose (R00885, EC 2.7.7.13). Catalysed by mannose-1-phosphate guanylyltransferase: J4771_09100.
- Anthraniloyl-CoA <=> 2-Methylquinolin-4-ol. Anthraniloyl-CoA + 2 Malonyl-CoA <=> 2-Methylquinolin-4-ol + 3 CO2 + 3 CoA (R12049, EC 2.3.1.-). Catalysed by acyl carrier protein: J4771_10970.
- Indoleglycerol phosphate <=> Indole. Indoleglycerol phosphate <=> Indole + D-Glyceraldehyde 3-phosphate (R02340, EC 4.2.1.20). Catalysed by tryptophan synthase alpha chain: J4771_05405; tryptophan synthase beta chain: trpB.
- L-Methionine <=> S-Adenosyl-L-methionine. Orthophosphate + Diphosphate + S-Adenosyl-L-methionine <=> ATP + L-Methionine + H2O (R00177, EC 2.5.1.6). Catalysed by S-adenosylmethionine synthetase: J4771_10105.
- D-Glucose 1-phosphate <=> ADP-glucose. ATP + D-Glucose 1-phosphate <=> Diphosphate + ADP-glucose (R00948, EC 2.7.7.27). Catalysed by glucose-1-phosphate adenylyltransferase: J4771_04905.
- ADP-glucose <=> Amylose. ADP-glucose + Amylose <=> ADP + Amylose (R02421, EC 2.4.1.21). Catalysed by starch synthase: J4771_00275, J4771_04245.
- L-Serine <=> O-Acetyl-L-serine. L-Serine + Acetyl-CoA <=> O-Acetyl-L-serine + CoA (R00586, EC 2.3.1.30). Catalysed by serine O-acetyltransferase: J4771_07855.
- Ammonia <=> L-Glutamine. ATP + L-Glutamate + Ammonia <=> ADP + Orthophosphate + L-Glutamine (R00253, EC 6.3.1.2). Catalysed by glutamine synthetase: J4771_09250.
- L-Glutamine <=> Carbamoyl phosphate. 2 ATP + L-Glutamine + HCO3- + H2O <=> 2 ADP + Orthophosphate + L-Glutamate + Carbamoyl phosphate (R00575, EC 6.3.5.5). Catalysed by carbamoyl-phosphate synthase large subunit: carB (J4771_00795); carbamoyl-phosphate synthase small subunit: carA (J4771_00790).
